AUG15_reduced_model_CF_ZeLa_P8_Bio144 (LewisLabUCSD/iCHO3K): GLYCEROPHOSPHOLIPID METABOLISM
Organism: an organism or community that the file does not name
73 reactions and 118 genes.

1. glycerol kinase (GLYKm), EC 2.7.1.30
   atp c10h12n5o13p3 + glycerol => H+ + adp c10h12n5o10p2 + glycerol 3-phosphate  (mitochondrion)
   Genes: Gk5

2. CDP-Diacylglycerol-Glycerol-3-Phosphate 3-Phosphatidyltransferase (HMR_0582)
   glycerol 3-phosphate + cytidine-5'-diphosphate-diacylglycerol => H+ + cmp c9h12n3o8p + phosphatidyl glycerol phosphate  (mitochondrion)
   Genes: Pgs1

3. glycerol-3-phosphate acyltransferase (GPAMm)
   glycerol 3-phosphate + rtotalcoa => CoA + lysophosphatidic acid  (mitochondrion)
   Genes: Gpam or Gpat2

4. 1-acylglycerol-3-phosphate O-acyltransferase 1 (AGPAT1m)
   rtotal2coa + lysophosphatidic acid => CoA + phosphatidate(2-)  (mitochondrion)
   Genes: Agpat5 or Gpat2 or Agpat4 or Abhd5 or Mboat2 or Gpat3 or Agpat2 or Agpat1 or Agpat5 or Agpat3 or Lclat1

5. phosphatidate cytidylyltransferase (CDSm)
   H+ + ctp c9h12n3o14p3 + phosphatidate(2-) => diphosphate + cytidine-5'-diphosphate-diacylglycerol  (mitochondrion)
   Genes: Cds1 or Cds2

6. CDP-Diacylglycerol:Phosphatidylglycerol 3-Phosphatidyltransferase (HMR_0586)
   cytidine-5'-diphosphate-diacylglycerol + phosphatidylglycerol(1-) => H+ + cmp c9h12n3o8p + cardiolipin  (mitochondrion)
   Genes: Crls1

7. Formate Dehydrogenase (HMR_0703)
   2 H+ + 2 NADPH + palmitoyl-coa (n-c16:0coa) => CoA + 2 NADP+ + hexadecanol  (peroxisome)
   Genes: LOC100758702 or Far1

8. 1-Acyl-Glycerone-3-Phosphate:Long-Chain-Alcohol O-3-Phospho-2-Oxopropanyltransferase (HMR_7594)
   Dihydroxyacetone phosphate acyl ester + hexadecanol => hexadecanoate (n-c16:0) + o-alkylglycerone phosphate(2-)  (peroxisome)
   Genes: Agps

9. ATP:Glycerone Phosphotransferase (HMR_7755)
   atp c10h12n5o13p3 + dihydroxyacetone => H+ + adp c10h12n5o10p2 + dihydroxyacetone phosphate  (extracellular space)
   Genes: Tkfc

10. Phosphatidylserine decarboxylase (PSDm)
   H+ + phosphatidylserine => co2 + phosphatidylethanolamine  (mitochondrion)
   Genes: Pisd

11. phosphatidylethanolamine N-methyltransferase (PETOHMm)
   3 s-adenosyl-l-methionine + phosphatidylethanolamine => 3 H+ + 3 s-adenosyl-l-homocysteine + phosphatidylcholine  (mitochondrion)
   Genes: Pemt

12. choline phosphatase (PCHOLPm)
   h2o + phosphatidylcholine => H+ + choline c5h14no + phosphatidate(2-)  (mitochondrion)
   Genes: Pld1

13. Acylglycerol kinase (AGKm)
   atp c10h12n5o13p3 + Diacylglycerol => H+ + adp c10h12n5o10p2 + phosphatidate(2-)  (mitochondrion)
   Genes: Agk

14. Beta-Galactosidase, Lysosomal (BGAL1l)
   h2o + ganglioside gm1 => d-galactose + n-acetyl-beta-d-galactosaminyl-(1->4)-[alpha-n-acetylneuraminosyl-(2->3)]-beta-d-galactosyl-beta-d-glucosyl-(1<->1)-ceramide anion  (lysosome)
   Genes: (Ctsa and Glb1 and Galns and Neu1 and Psap) or (Ctsa and Glb1 and Galns and Neu1 and Gm2a) or (Ctsa and Glb1 and Psap) or (Ctsa and Glb1 and Gm2a)

15. Hexosaminidase A, Lysosomal (HEXA1l)
   h2o + n-acetyl-beta-d-galactosaminyl-(1->4)-[alpha-n-acetylneuraminosyl-(2->3)]-beta-d-galactosyl-beta-d-glucosyl-(1<->1)-ceramide anion => n-acetyl-d-galactosamine + alpha-n-acetylneuraminosyl-(2->3)-beta-d-galactosyl-(1->4)-beta-d-glucosylceramide(1-); gm3  (lysosome)
   Genes: Hexa and (LOC100756951 or LOC100756663 or LOC100766960) and Gm2a

16. Diacylglycerol phosphate kinase (DAGK)
   atp c10h12n5o13p3 + Diacylglycerol => H+ + adp c10h12n5o10p2 + phosphatidate(2-)  (cytosol)
   Genes: Agk

17. phosphatidate cytidylyltransferase (CDS)
   H+ + phosphatidate(2-) + ctp c9h12n3o14p3 => diphosphate + cytidine-5'-diphosphate-diacylglycerol  (cytosol)
   Genes: Cds1 or Cds2

18. phosphatidyl-CMP: glycerophosphate phosphatidyltransferase (PGPPT)
   glycerol 3-phosphate + cytidine-5'-diphosphate-diacylglycerol => H+ + cmp c9h12n3o8p + phosphatidyl glycerol phosphate  (cytosol)
   Genes: Pgs1

19. alkyl acylglycerol phosphoethanolamine transferase (AGLPET)
   H+ + 1-alkyl 2-acylglycerol + cdpethanolamine c11h19n4o11p2 <=> h2o + cmp c9h12n3o8p + 1-alkyl 2-acylglycerol 3-phosphoethanolamine  (cytosol)
   Genes: Cept1

20. phosphatidylinositol synthase (Homo sapiens) (CDIPTr)
   cytidine-5'-diphosphate-diacylglycerol + myo-inositol <=> H+ + 1-phosphatidyl-1d-myo-inositol(1-) + cmp c9h12n3o8p  (cytosol)
   Genes: Cdipt

21. phosphatidylinositol 4-kinase (PIK4)
   atp c10h12n5o13p3 + 1-phosphatidyl-1d-myo-inositol(1-) => H+ + adp c10h12n5o10p2 + 1-phosphatidyl-1d-myo-inositol 4-phosphate(3-)  (cytosol)
   Genes: Pi4kb or Pi4k2a or Pi4ka

22. phosphatidylinositol 4-phosphate 5-kinase (PI4P5K)
   atp c10h12n5o13p3 + 1-phosphatidyl-1d-myo-inositol 4-phosphate(3-) => H+ + adp c10h12n5o10p2 + phosphatidylinositol 4,5-bisphosphate  (cytosol)
   Genes: LOC100750926 or Pip5k1a or Pip5k1c

23. phospholipase A2 (phosphatidylinositol) (PLA2_4)
   h2o + 1-phosphatidyl-1d-myo-inositol(1-) => H+ + r total 2 position + lysophosphatidylinositol  (cytosol)
   Genes: Pla2g4a or Pla2g4c or Pla2g4d or Pla2g4e or Pla2g4f or Pla2g6 or Pnpla1 or Pla2g4b

24. alkyl glycerol phosphate acyltransferase (AGLPT)
   H+ + r total 2 position + o-alkylglycerone phosphate(2-) => h2o + 1-alkyl 2-acylglycerol 3-phosphate  (cytosol)
   Genes: Agpat1

25. alkyl glycerol phosphate hydrolase (AGLPH)
   h2o + 1-alkyl 2-acylglycerol 3-phosphate => phosphate + 1-alkyl 2-acylglycerol  (cytosol)

26. CDPethanolamine:1-Alkyl-2-Acylglycerol Ethanolaminephosphotransferase (HMR_7599)
   1-alkyl 2-acylglycerol + cdpethanolamine c11h19n4o11p2 => cmp c9h12n3o8p + 1-alkyl 2-acylglycerol 3-phosphoethanolamine  (cytosol)
   Genes: Cept1 or Selenoi

27. alkyl acylglycerol phosphocholine transferase (AGLPC)
   cdpcholine c14h25n4o11p2 + 1-alkyl 2-acylglycerol => H+ + h2o + 1-alkyl 2-acylglycerol 3-phosphocholine + cmp c9h12n3o8p  (cytosol)
   Genes: Cept1

28. Phospholipase A2 - Alkyl Acyl Pchol (PLA2)
   h2o + 1-alkyl 2-acylglycerol 3-phosphocholine => H+ + 1-alkyl 2-lysoglycerol 3-phosphocholine + r total 2 position  (cytosol)
   Genes: Pla2g4a or Pla2g4c or Pla2g4d or Pla2g4e or Pla2g4f or Pla2g6 or Pnpla1 or LOC100768312 or Pla2g4b or Pla2g6

29. Acyl Coenzyme A:1-Alkyl-Sn-Glycero-3-Phosphocholine O-Acyltransferase (HMR_7614)
   rtotalcoa c + 1-alkyl 2-lysoglycerol 3-phosphocholine => CoA + 1-alkyl 2-acylglycerol 3-phosphocholine  (cytosol)
   Genes: Lpcat2 or Lpcat3 or LOC103161085 or Lpcat4

30. alkyl glycerol phosphocholine acetyl transferase (PAFS)
   acetyl-coa + 1-alkyl 2-lysoglycerol 3-phosphocholine => CoA + 1-alkyl 2-acteylglycerol 3-phosphocholine  (cytosol)
   Genes: LOC100768815 or Lpcat2 or LOC103161085 or Lpcat3 or Lpcat4 or Lpgat1

31. Platelet-activating factor acetylhydrolase (PAFH)
   h2o + 1-alkyl 2-acteylglycerol 3-phosphocholine => H+ + acetate + 1-alkyl 2-lysoglycerol 3-phosphocholine  (cytosol)
   Genes: Pafah2 or (LOC100774126 and Pafah1b3) or Pafah1b1 or LOC100774126 or Pafah1b3

32. Lysophosphatidylinositol acyltransferase (LPIAT)
   rtotalcoa c + lysophosphatidylinositol => CoA + 1-phosphatidyl-1d-myo-inositol(1-)  (cytosol)
   Genes: Mboat7

33. Phosphatidylglycerol phosphate phosphatase (cho) (PGPP)
   h2o + phosphatidyl glycerol phosphate => phosphate + phosphatidylglycerol(1-)  (cytosol)
   Genes: Ptpmt1

34. phospholipase A2 (phosphatidylglycerol) (PLA2_6)
   h2o + phosphatidylglycerol(1-) => H+ + r total 2 position + 1 acyl phosphoglycerol  (cytosol)
   Genes: Pla2g2d or Pla2g10 or Pla2g2e or Pla2g2a

35. Lysophosphatidylglycerol acyltransferase (LPGAT)
   rtotalcoa c + 1 acyl phosphoglycerol => CoA + phosphatidylglycerol(1-)  (cytosol)
   Genes: Mboat1 or Lpgat1

36. Alpha-Galactosidase, Lysosomal (GLA2l)
   h2o + trihexosyl ceramide => d-galactose + galactosyl glucosyl ceramide  (lysosome)
   Genes: Gla and Psap

37. 1- (Sn-Glycero-3-Phospho)-1D-Myo-Inositol Glycerophosphohydrolase (GLYC3PGPH)
   h2o + sn-glycero-3-phospho-1-inositol => H+ + glycerol 3-phosphate + myo-inositol  (cytosol)
   Genes: Gde1

38. Glycerol-3-Phosphate Dehydrogenase (NAD) (G3PD1), EC 1.1.1.8, 1.1.1.94
   NAD+ + glycerol 3-phosphate <=> H+ + NADH + dihydroxyacetone phosphate  (cytosol)
   Genes: Gpd1 or Gpd1l

39. Glycerol-3-Phosphate Dehydrogenase [NAD (P)+] (HMR_0478)
   H+ + NADPH + dihydroxyacetone phosphate => NADP+ + glycerol 3-phosphate  (cytosol)
   Genes: Gpd1

40. glycerol-3-phosphate acyltransferase (GPAM)
   glycerol 3-phosphate + rtotalcoa c => CoA + lysophosphatidic acid  (cytosol)
   Genes: Gpam or Gpat3 or Gpat4 or Gpat2

41. alkaline phosphatase (ALKP), EC 3.1.3, 3.1.3.1, 3.1.3.2
   h2o + dihydroxyacetone phosphate => phosphate + glycerone, dihydroxyacetone  (cytosol)
   Genes: LOC100751774 or Alpl or LOC100751196 or LOC113833527 or LOC100750903

42. dihydroxyacetone kinase (DHAK), EC 2.7.1.29
   atp c10h12n5o13p3 + glycerone, dihydroxyacetone => H+ + adp c10h12n5o10p2 + dihydroxyacetone phosphate  (cytosol)
   Genes: Tkfc

43. Sn-Glycero-3-Phospho-1-Inositol Inositolphosphohydrolase (GLYC3PIPH)
   h2o + sn-glycero-3-phospho-1-inositol <=> H+ + glycerol + 1d-myo-inositol 1-phosphate(2-)  (cytosol)
   Genes: Gdpd2

44. Ceramide phosphate Phosphatase (HMR_0767)
   h2o + ceramide 1-phosphate(2-) => phosphate + n-acylsphingosine  (cytosol)
   Genes: Plpp3 or Plpp1 or Plpp2 or Plpp5 or Plpp7

45. GapFill-R02056
   s-adenosyl-l-methionine + phosphatidylethanolamine <=> s-adenosyl-l-homocysteine + phosphatidyl-n-methylethanolamine  (cytosol)
   Genes: Pemt

46. RE0066 (RE0066C), EC 2.1.1.103, 2.1.1.16, 2.1.1.71
   s-adenosyl-l-methionine + phosphatidyl-n-methylethanolamine => 2 H+ + s-adenosyl-l-homocysteine + phosphatidyl-n-dimethylethanolamine  (cytosol)

47. S-Adenosyl-L-Methionine:Phosphatidyl-N-Dimethylethanolamine N-Methyltransferase (RE3511C), EC 2.1.1.16, 2.1.1.71
   s-adenosyl-l-methionine + phosphatidyl-n-dimethylethanolamine => s-adenosyl-l-homocysteine + phosphatidylcholine  (cytosol)
   Genes: Pemt

48. Phospholipase A2, cytosolic (PLA2c)
   h2o + phosphatidylcholine => H+ + lysophosphatidylcholine + r total 2 position  (cytosol)
   Genes: Pla2g6 or Pla2g3 or Pla2g4a or Pla2g12a or Pla2g5 or Pla2g2f or Pla2g4b or Pla2g4e or Pla2g4c or Pla2g4f or LOC100768312 or Pla2g2a or Pla2g2e or Pla2g4d

49. lysophospholipase (LPASE)
   h2o + lysophosphatidylcholine => H+ + rtotal c + sn-glycero-3-phosphocholine  (cytosol)
   Genes: Pla2g4a or Lypla1 or LOC100759021

50. Glycerophosphodiester phosphodiesterase (Glycerophosphocholine) (GPDDA1), EC 3.1.4.2, 3.1.4.46
   h2o + sn-glycero-3-phosphocholine => H+ + glycerol 3-phosphate + choline c5h14no  (cytosol)
   Genes: Gpcpd1

51. Phosphatidylserine synthase 1 cho (PSSA1)
   l-serine + phosphatidylcholine <=> phosphatidylserine + choline c5h14no  (cytosol)
   Genes: Ptdss1

52. Choline kinase (CHOLK), EC 2.7.1.32
   atp c10h12n5o13p3 + choline c5h14no => H+ + adp c10h12n5o10p2 + choline phosphate c5h13no4p  (cytosol)
   Genes: Chkb and Chka

53. choline phosphate cytididyltransferase (CHLPCTD), EC 2.7.7.15
   H+ + ctp c9h12n3o14p3 + choline phosphate c5h13no4p => diphosphate + cdpcholine c14h25n4o11p2  (cytosol)
   Genes: Pcyt1a or Pcyt1b

54. choline phosphotransferase (CEPTC)
   Diacylglycerol + cdpcholine c14h25n4o11p2 => H+ + phosphatidylcholine + cmp c9h12n3o8p  (cytosol)
   Genes: Cept1 or Chpt1

55. Phosphatidylserine synthase 2 cho (PSSA2)
   l-serine + phosphatidylethanolamine <=> phosphatidylserine + ethanolamine  (cytosol)
   Genes: LOC100763873 or Ptdss2 or Ptdss1

56. Ethanolamine kinase (ETHAK), EC 2.7.1.82
   atp c10h12n5o13p3 + ethanolamine => H+ + adp c10h12n5o10p2 + ethanolamine phosphate c2h7no4p  (cytosol)
   Genes: Etnk2 or Etnk1 or (Chkb and Chka)

57. phosphoethanolamine cytidyltransferase (PETHCT), EC 2.7.7.14
   H+ + ctp c9h12n3o14p3 + ethanolamine phosphate c2h7no4p => diphosphate + cdpethanolamine c11h19n4o11p2  (cytosol)
   Genes: Pcyt2

58. ethanolamine phosphotransferase (CEPTE), EC 2.7.8.1
   Diacylglycerol + cdpethanolamine c11h19n4o11p2 => H+ + phosphatidylethanolamine + cmp c9h12n3o8p  (cytosol)
   Genes: Cept1 or Selenoi

59. Phospholipase D (HMR_0642)
   h2o + phosphatidylethanolamine => H+ + phosphatidate(2-) + ethanolamine  (cytosol)
   Genes: Pld1 or Pld3 or Pld2 or Pld4

60. S-Adenosyl-L-Methionine:Phosphatidylethanolamine N-Methyltransferase (HMR_0653)
   s-adenosyl-l-methionine + phosphatidylethanolamine => 2 H+ + s-adenosyl-l-homocysteine + pe-nme-ld-pool  (cytosol)
   Genes: Pemt

61. S-Adenosyl-L-Methionine:Phosphatidyl-N-Methylethanolamine N-Methyltransferase (HMR_0654)
   s-adenosyl-l-methionine + pe-nme-ld-pool => H+ + s-adenosyl-l-homocysteine + phosphatidyl-n-dimethylethanolamine  (cytosol)
   Genes: Pemt

62. phospholipase A2 (phosphatidylethanolamine) (PLA2_5)
   h2o + phosphatidylethanolamine => H+ + lysophosphatidylethanolamine + r total 2 position  (cytosol)
   Genes: Pla2g4d or Pla2g4f or Pla2g4b or Pla2g3 or Pla2g2f or LOC100761323 or Pla2g5 or Pla2g10 or Pla2g2d or Pla2g2e or Pla2g2a

63. Lysophospholipase (HMR_0645)
   h2o + lysophosphatidylethanolamine => H+ + r total 2 position + sn-glycerol-3-pe  (cytosol)
   Genes: Lypla2 or Pnpla6 or Pla2g15 or Pla2g4a or Pnpla7 or Pnpla8 or Plb1 or Aspg or Clcf1

64. Sn-Glycero-3-Phosphoethanolamine Glycerophosphohydrolase (HMR_0646)
   h2o + sn-glycerol-3-pe => H+ + glycerol 3-phosphate + ethanolamine  (cytosol)
   Genes: Gpcpd1

65. Lysophosphatidylethanolamine acyltransferase (LPEAT)
   lysophosphatidylethanolamine + rtotalcoa c => CoA + phosphatidylethanolamine  (cytosol)
   Genes: Lpcat2 or Lpcat3 or LOC103161085 or Lpcat4

66. BiGGRxn49
   H+ + phosphatidylserine <=> co2 + phosphatidylethanolamine  (cytosol)
   Genes: Pisd

67. Sphinganine 1-phosphate aldolase (r0537)
   ethanolamine phosphate c2h7no4p + hexadecanal c16h32o => sphinganine 1 phosphate c18h39no5p  (cytosol)
   Genes: Sgpl1

68. phospholipase A2 (phosphatidylserine) (PLA2_3)
   h2o + phosphatidylserine => H+ + r total 2 position + lysophosphatidylserine  (cytosol)
   Genes: Ddhd1 or Pla1a

69. Lysophosphatidylserine acyltransferase (LPSAT)
   rtotalcoa c + lysophosphatidylserine => CoA + phosphatidylserine  (cytosol)
   Genes: Lpcat3 or Lpcat4 or Mboat1

70. Glycerophosphocholine Phosphodiesterase (GPDDACHOL)
   h2o + sn-glycero-3-phosphocholine => H+ + choline c5h14no + glycerol 2-phosphate  (cytosol)
   Genes: Gpcpd1

71. Lysophosphatidylcholine acyltransferase (LPCAT)
   rtotalcoa c + lysophosphatidylcholine => CoA + phosphatidylcholine  (cytosol)
   Genes: LOC100768815 or Lpcat2 or LOC103161085 or Lpcat3 or Lpcat4

72. dilysocardiolipin acyltransferase (DLCLAT)
   H+ + rtotalcoa c + 2,2'-dilysocardiolipin => CoA + monolysocardiolipin  (cytosol)
   Genes: Lclat1

73. phospholipase A2 (monolysocardiolipin) (PLA2_8)
   h2o + monolysocardiolipin => 2 H+ + r total 2 position + 2,2'-dilysocardiolipin  (cytosol)
   Genes: Pla2g4a or Pla2g4c or Pla2g4d or Pla2g4e or Pla2g4f or Pla2g6 or Pnpla1 or Pla2g4b